Transport [c, p] in Saccharomyces cerevisiae S288C
Subsystem of Model Exported from COBRA Toolbox (hongzhonglu/yeast_GEM_multi_omics_analysis), a genome-scale metabolic model of Saccharomyces cerevisiae S288C. It holds 28 reactions and 1 gene.

1. 4-hydroxy-2-oxoglutarate transport (r_1610)
   4-hydroxy-2-oxoglutarate (s_0282) ⇌ 4-hydroxy-2-oxoglutarate (s_0284)  (cytoplasm)

2. acetylcarnitine transport (r_1638)
   O-acetylcarnitine (s_1237) → O-acetylcarnitine (s_1235)  (cytoplasm)

3. AKG transporter, peroxisome (r_1647)
   2-oxoglutarate (s_0180) ⇌ 2-oxoglutarate (s_0184)  (cytoplasm)

4. aspartate-glutamate transporter (r_1659)
   L-aspartate (s_0973) + L-glutamate (s_0995) ⇌ L-aspartate (s_0976) + L-glutamate (s_0991)  (cytoplasm)

5. carnitine transport (r_1673)
   (R)-carnitine (s_0021) → (R)-carnitine (s_0024)  (cytoplasm)

6. carnitine-acetylcarnitine carrier (r_1674)
   (R)-carnitine (s_0021) + O-acetylcarnitine (s_1237) → (R)-carnitine (s_0024) + O-acetylcarnitine (s_1235)  (cytoplasm)

7. CO2 transport (r_1695)
   CO2 (s_0456) ⇌ CO2 (s_0462)  (cytoplasm)

8. coenzyme A transport (r_1700)
   CoA (s_0534) ⇌ CoA (s_0529)  (cytoplasm)

9. diphosphate transport (r_1747)
   diphosphate (s_0633) ⇌ diphosphate (s_0638)  (cytoplasm)

10. fatty acid transport (r_1770)
   decanoate (s_0595) ⇌ decanoate (s_0600)  (cytoplasm)
   Genes: FAT1

11. fatty acid transport (r_1775)
   palmitoleate (s_1293) ⇌ palmitoleate (s_1298)  (cytoplasm)
   Genes: FAT1

12. fatty acid transport (r_1776)
   octanoate (s_1248) ⇌ octanoate (s_1253)  (cytoplasm)

13. glyoxylate transport (r_1817)
   glyoxylate (s_0779) ⇌ glyoxylate (s_0781)  (cytoplasm)

14. H+ diffusion (r_1830)
   H+ (s_0794) ⇌ H+ (s_0801)  (cytoplasm)

15. L-erythro-4-hydroxyglutamate transport (r_1885)
   erythro-4-hydroxy-L-glutamic acid (s_0677) ⇌ erythro-4-hydroxy-L-glutamic acid (s_0679)  (cytoplasm)

16. NMN transport (r_1971)
   NMN (s_1224) ⇌ NMN (s_1228)  (cytoplasm)

17. O2 transport (r_1980)
   oxygen (s_1275) ⇌ oxygen (s_1279)  (cytoplasm)

18. oxidized thioredoxin transport (r_1991)
   TRX1 disulphide (s_1620) ⇌ TRX1 disulphide (s_1623)  (cytoplasm)

19. reduced thioredoxin transport (r_2037)
   TRX1 (s_1616) ⇌ TRX1 (s_1619)  (cytoplasm)

20. tyrosine transport (r_2087)
   L-tyrosine (s_1051) ⇌ L-tyrosine (s_1054)  (cytoplasm)

21. water diffusion (r_2098)
   H2O (s_0803) ⇌ H2O (s_0809)  (cytoplasm)

22. butyrate (n-C4:0) transport, cytoplasm-peroxisome (r_2229)
   butyrate (s_2828) ⇌ butyrate (s_2882)  (cytoplasm)

23. hexanoate (n-C6:0) transport, cytoplasm-peroxisome (r_2230)
   hexanoate (s_2829) ⇌ hexanoate (s_2883)  (cytoplasm)

24. 3-(4-hydroxyphenyl)pyruvate transport (r_4601)
   3-(4-hydroxyphenyl)pyruvate (s_0204) + H+ (s_0794) ⇌ 3-(4-hydroxyphenyl)pyruvate (s_0206) + H+ (s_0801)  (cytoplasm)

25. propionate transport, cytosol (r_4686)
   propionate (s_4251) ⇌ propionate (s_4250)  (cytoplasm)
   Note: added for FA ester pathways (PR #190)

26. citrate/isocitrate antiport (r_1688)
   citrate (s_0522) + isocitrate (s_0942) ⇌ citrate (s_0525) + isocitrate (s_0940)  (cytoplasm)

27. citrate/malate antiport (r_1689)
   (S)-malate (s_0066) + citrate (s_0525) ⇌ (S)-malate (s_0069) + citrate (s_0522)  (cytoplasm)

28. malate/oxaloacetate shuttle (r_1930)
   (S)-malate (s_0069) + oxaloacetate (s_1271) ⇌ (S)-malate (s_0066) + oxaloacetate (s_1274)  (cytoplasm)